One subsystem of 2016_01_11_model (marichards/methanococcus), a genome-scale metabolic model of an organism or community that the file does not name: 9 reactions and 6 genes.

- Isopentenyldiphosphate + DMAPP <-> PPi + Geranyldiphosphate in the cytosol. Dimethylallyl-diphosphate:isopentenyl-diphosphate (EC 2.5.1.1, 2.5.1.10, 2.5.1.29), encoded by mmp0045. KEGG R01658.
- Isopentenyldiphosphate + Geranyldiphosphate <-> PPi + Farnesyldiphosphate in the cytosol. Geranyl-diphosphate:isopentenyl-diphosphate geranyltrans-transferase (EC 2.5.1.1, 2.5.1.10, 2.5.1.29), encoded by mmp0045. KEGG R02003.
- Isopentenyldiphosphate + Farnesyldiphosphate -> PPi + Geranylgeranyl diphosphate in the cytosol. trans,trans-Farnesyl-diphosphate:isopentenyl-diphosphate (EC 2.5.1.29), encoded by mmp0045. KEGG R02061.
- Geranylgeranyl diphosphate + Glycerol-3-phosphate <-> PPi + sn-3-O-(Geranylgeranyl)glycerol 1-phosphate in the cytosol. Geranylgeranylglyceryl phosphate synthase (EC 2.5.1.41), encoded by mmp0007. KEGG R04158.
- Geranylgeranyl diphosphate + sn-3-O-(Geranylgeranyl)glycerol 1-phosphate <-> PPi + 2,3-Bis-O-(geranylgeranyl)glycerol 1-phosphate in the cytosol. Geranylgeranyl diphosphate:sn-3-O-(geranylgeranyl)glycerol (EC 2.5.1.42), encoded by mmp1677. KEGG R04520.
- CTP + 2,3-Bis-O-(geranylgeranyl)glycerol 1-phosphate <-> PPi + CDP-2,3-bis-O-(geranylgeranyl)-sn-glycerol in the cytosol. CTP:2,3-bis-O-(geranylgeranyl)-sn-glycerol-1-phosphatecytidylyltransferase (EC 2.7.7.67), encoded by mmp1698. KEGG R08966.
- L-Serine + CDP-2,3-bis-O-(geranylgeranyl)-sn-glycerol <-> CMP + Archaetidylserine[c0] in the cytosol. Archaetidylserine synthase, encoded by mmp1171.
- 8 H2 + Archaetidylserine[c0] <-> Saturated_Archaetidylserine[c0] in the cytosol. Archaetidylserine Digeranylgeranylglycerophospholipid reductase, encoded by mmp0388.
- 8 H2 + CDP-2,3-bis-O-(geranylgeranyl)-sn-glycerol <-> Saturated_CDP-archaeol[c0] in the cytosol. CDP-Archaeol Digeranylgeranylglycerophospholipid reductase, encoded by mmp0388.

Genes: mmp0045, mmp0007, mmp1677, mmp1698, mmp1171, mmp0388

Subsystem: Archaeal Lipids